Fatty Acid Degradation in Levilactobacillus brevis
Subsystem of Lactobacillus brevis strain TMW 1.2113 (Tjmoutinho/Lactobacillus), a genome-scale metabolic model of Levilactobacillus brevis. It holds 3 reactions and 7 genes.
The model file names no subsystems; reactions are grouped by the subsystem or pathway that their identifiers have in BiGG, VMH, KEGG or MetaCyc, so a group may be only a fragment of its pathway.

reaction | equation | compartment | EC | gene rule | PMID
(S)-3-Hydroxybutanoyl-CoA:NAD+ oxidoreductase | NAD + (S)-3-Hydroxybutyryl-CoA ⇌ NADH + H+ + Acetoacetyl-CoA | cytosol | 1.1.1.211, 1.1.1.35 | 1580__SBML_DOTvSBML_DOT__peg_._2013 or 1580__SBML_DOTvSBML_DOT__peg_._2013 | -
Acetyl-CoA:acetyl-CoA C-acetyltransferase | 2 Acetyl-CoA ⇌ CoA + Acetoacetyl-CoA | cytosol | 2.3.1.9 | 1580__SBML_DOTvSBML_DOT__peg_._173 or 1580__SBML_DOTvSBML_DOT__peg_._173 | -
primary_alcohol:NAD+ oxidoreductase | NAD + 1-Alcohol ⇌ NADH + H+ + RCHO | cytosol | 1.1.1.1, 1.1.1.71 | 1580__SBML_DOTvSBML_DOT__peg_._1475 or 1580__SBML_DOTvSBML_DOT__peg_._1651 or 1580__SBML_DOTvSBML_DOT__peg_._2385 or 1580__SBML_DOTvSBML_DOT__peg_._2542 or 1580__SBML_DOTvSBML_DOT__peg_._2580 | -

Genes: 1580__SBML_DOTvSBML_DOT__peg_._2013, 1580__SBML_DOTvSBML_DOT__peg_._173, 1580__SBML_DOTvSBML_DOT__peg_._1475, 1580__SBML_DOTvSBML_DOT__peg_._1651, 1580__SBML_DOTvSBML_DOT__peg_._2385, 1580__SBML_DOTvSBML_DOT__peg_._2542, 1580__SBML_DOTvSBML_DOT__peg_._2580